One subsystem of output (mishakula-group/BioEMMA_article), a genome-scale metabolic model of an organism or community that the file does not name: 7 reactions and 8 genes.

1. D-Mannonate:NAD+ 5-oxidoreductase, EC 1.1.1.57
   NAD + D-Mannonate <-> H+ + NADH + D-Fructuronate  (cytosol)
   Genes: GJPNBCKF_02231 or GJPNBCKF_02652 or GJPNBCKF_03427

2. D-mannonate hydro-lyase, EC 4.2.1.8
   D-Mannonate -> H2O + 2-keto-3-deoxygluconate  (cytosol)
   Genes: GJPNBCKF_00412 or GJPNBCKF_02230

3. ATP:2-dehydro-3-deoxy-D-gluconate 6-phosphotransferase, EC 2.7.1.178, 2.7.1.45
   ATP + 2-keto-3-deoxygluconate -> H+ + ADP + 2-Keto-3-deoxy-6-phosphogluconate  (cytosol)
   Genes: GJPNBCKF_02973

4. 2-dehydro-3-deoxy-D-gluconate-6-phosphate D-glyceraldehyde-3-phosphate-lyase, EC 4.1.2.55, 4.1.2.14
   2-Keto-3-deoxy-6-phosphogluconate <-> Pyruvate + Glyceraldehyde3-phosphate  (cytosol)
   Genes: GJPNBCKF_00139

5. 2-dehydro-3-deoxy-D-galactonate-6-phosphate D-glyceraldehyde-3-phosphate-lyase (pyruvate-forming), EC 4.1.2.55, 4.1.2.21
   2-Dehydro-3-deoxy-D-galactonate 6-phosphate <-> Pyruvate + Glyceraldehyde3-phosphate  (cytosol)
   Genes: GJPNBCKF_00139 or GJPNBCKF_02085

6. D-4-Hydroxy-2-oxoglutarate glyoxylate-lyase, EC 4.1.2.55, 4.1.2.14
   (2R)-2-hydroxy-4-oxopentanedioate <-> Pyruvate + Glyoxalate  (cytosol)
   Genes: GJPNBCKF_00139

7. ATP:2-dehydro-3-deoxy-D-gluconate 6-phosphotransferase, EC 2.7.1.178, 2.7.1.45
   ATP + 2-keto-3-deoxygluconate -> H+ + ADP + 2-Dehydro-3-deoxy-D-galactonate 6-phosphate  (cytosol)
   Genes: GJPNBCKF_02973

Subsystem: D-fructuronate degradation